Model Exported from COBRA Toolbox (emilpaulitz/PCM): MetaCyc:D-galactose degradation I (Leloir pathway)
Organism: an organism or community that the file does not name
10 reactions and 1 gene.

1. Phosphoglucomutase (PGM_h), EC 5.4.2.2
   beta-D-glucose 6-phosphate + 0.0395638 prot_G01506 → Glucose 1-phosphate  (chloroplast)
   Genes: ATIshikawa_5G50500

2. Phosphoglucomutase (reversible) (PGM_h_REV), EC 5.4.2.2
   Glucose 1-phosphate + 0.11664 prot_G01506 → beta-D-glucose 6-phosphate  (chloroplast)
   Genes: ATIshikawa_5G50500

3. UDP-glucose:alpha-D-galactose-1-phosphate uridylyltransferase (reversible) (R00955_REV), EC 2.7.7.12
   UDP-alpha-D-galactose + 2 H+, proton + Glucose 1-phosphate + 0.44695 prot_standard → UDP-Glucose + alpha-D-Galactose 1-phosphate  (chloroplast)
   Note: Evidence and GPR from Uniprot or BRENDA

4. UDP-glucose:alpha-D-galactose-1-phosphate uridylyltransferase (R00955), EC 2.7.7.12
   UDP-Glucose + alpha-D-Galactose 1-phosphate + 0.44695 prot_standard → UDP-alpha-D-galactose + 2 H+, proton + Glucose 1-phosphate  (chloroplast)
   Note: Evidence and GPR from Uniprot or BRENDA

5. UDPG epimerase (reversible) (UGE_h_REV), EC 5.1.3.2
   UDP-alpha-D-galactose + 0.44695 prot_standard → UDP-Glucose  (chloroplast)

6. UDPG epimerase (UGE_h), EC 5.1.3.2
   UDP-Glucose + 0.44695 prot_standard → UDP-alpha-D-galactose  (chloroplast)

7. ATP:alpha-D-galactose 1-phosphotransferase (R01092), EC 2.7.1.6
   Adenosine 5-triphosphate + H+, proton + alpha-D-Galactose + 0.44695 prot_standard → Adenosine 5-diphosphate + alpha-D-Galactose 1-phosphate  (chloroplast)
   Note: Evidence and GPR from Uniprot or BRENDA

8. ATP:alpha-D-galactose 1-phosphotransferase (reversible) (R01092_REV), EC 2.7.1.6
   Adenosine 5-diphosphate + alpha-D-Galactose 1-phosphate + 0.44695 prot_standard → Adenosine 5-triphosphate + H+, proton + alpha-D-Galactose  (chloroplast)
   Note: Evidence and GPR from Uniprot or BRENDA

9. alpha-D-glucose 1,6-phosphomutase (R08639), EC 5.4.2.2
   2 H+, proton + Glucose 1-phosphate + 0.11664 prot_G01506 → D-Glucose 6-phosphate  (chloroplast)
   Genes: ATIshikawa_5G50500

10. alpha-D-glucose 1,6-phosphomutase (reversible) (R08639_REV), EC 5.4.2.2
   D-Glucose 6-phosphate + 0.0395638 prot_G01506 → 2 H+, proton + Glucose 1-phosphate  (chloroplast)
   Genes: ATIshikawa_5G50500